One subsystem of AGORA2 Salmonella enterica subsp enterica serovar Agona str 59 F 08, a genome-scale metabolic model of Salmonella enterica subsp enterica serovar Agona str 59 F 08, version 2.01: 12 reactions and 18 genes.

reaction | equation | compartment | EC | gene rule | PMID
D-Glutamate hydro-lyase (cyclizing) | D-Glutamate ⇌ 5-Oxo-D-proline + H2O | cytosol | - | SA59_RS17550 | -
glutamate racemase | D-Glutamate ⇌ L-glutamate | cytosol | 5.1.1.3 | 1265631.3.3700.peg | -
L-Alanine Transaminase | 2-Oxoglutarate + L-alanine ⇌ L-glutamate + Pyruvate | cytosol | 2.6.1.2 | 1265631.3.136.peg | -
ATP:L-glutamate 1-phosphotransferase | ATP + L-glutamate + H+ ⇌ ADP + L-Glutamyl 1-phosphate | cytosol | - | WP_000111274.1 or SA59_RS10980 | -
Glutamine Synthetase | ATP + L-glutamate + Ammonium → ADP + L-glutamine + H+ + phosphate | cytosol | 6.3.1.2 | 1265631.3.3450_18.peg | -
glutaminase | L-glutamine + H2O → L-glutamate + Ammonium | cytosol | 1.4.1.13, 1.4.7.1, 3.5.1.2, 3.5.1.38, 4.3.3.6, 6.3.4.2, 6.3.5.2, 6.3.5.4, 6.3.5.5 | 1265631.3.2763.peg | -
Glutamate Decarboxylase | L-glutamate + H+ → 4-Aminobutanoate + CO2 | cytosol | 4.1.1.15 | WP_001278580.1 or WP_000978690.1 | -
4-aminobutyrate transaminase | 4-Aminobutanoate + 2-Oxoglutarate → L-glutamate + Succinic semialdehyde | cytosol | 2.6.1.19 | SA59_RS06965 | -
L-Glutamate:NADP+ oxidoreductase (transaminating) | 2 L-glutamate + NADP+ ⇌ 2-Oxoglutarate + L-glutamine + H+ + NADPH | cytosol | 1.4.1.13 | (SA59_RS15450 or SA59_RS12100 or SA59_RS17605) and SA59_RS15445 | -
glutamate synthase (NADH2) | 2-Oxoglutarate + L-glutamine + H+ + NADH → 2 L-glutamate + NAD+ | cytosol | 1.4.1.13 | 1265631.3.1179_2.peg or 1265631.3.1914_1.peg or 1265631.3.1915_2.peg | -
1-pyrroline-5-carboxylate dehydrogenase | 1-Pyrroline-5-carboxylate + 2 H2O + NAD+ → L-glutamate + H+ + NADH | cytosol | 1.5.1.12 | SA59_RS19870 | -
1-pyrroline-5-carboxylate dehydrogenase | L-Glutamate 5-semialdehyde + H2O + NAD+ → L-glutamate + 2 H+ + NADH | cytosol | 1.5.1.12 | SA59_RS19870 | -

Subsystem: Glutamate metabolism